One subsystem of Lactobacillus sp. HMSC066G01 (Tjmoutinho/Lactobacillus), a genome-scale metabolic model of Lactobacillus sp. HMSC066G01: 20 reactions and 21 genes.
The model file names no subsystems; reactions are grouped by the subsystem or pathway that their identifiers have in BiGG, VMH, KEGG or MetaCyc, so a group may be only a fragment of its pathway.

1. ATP:L-aspartate 4-phosphotransferase, EC 2.7.2.4
   ATP + L-Aspartate ⇌ ADP + 4-Phospho-L-aspartate  (cytosol)
   Genes: 1739342_._3_._peg_._2647 or 1739342_._3_._peg_._456

2. L-Aspartate-4-semialdehyde:NADP+ oxidoreductase (phosphorylating), EC 1.2.1.11
   NADPH + H+ + 4-Phospho-L-aspartate → NADP + Phosphate + L-Aspartate4-semialdehyde  (cytosol)
   Genes: 1739342_._3_._peg_._454 or 1739342_._3_._peg_._454

3. L-Homoserine:NAD+ oxidoreductase, EC 1.1.1.3
   NAD + L-Homoserine ⇌ NADH + H+ + L-Aspartate4-semialdehyde  (cytosol)
   Genes: 1739342_._3_._peg_._2646 or 1739342_._3_._peg_._2646

4. L-Homoserine:NADP+ oxidoreductase, EC 1.1.1.3
   NADP + L-Homoserine ⇌ NADPH + H+ + L-Aspartate4-semialdehyde  (cytosol)
   Genes: 1739342_._3_._peg_._2646 or 1739342_._3_._peg_._2646

5. ATP:(R)-glycerate 3-phosphotransferase, EC 2.7.1.31
   ATP + Glycerate ⇌ ADP + H+ + 3-Phosphoglycerate  (cytosol)
   Genes: 1739342_._3_._peg_._1757

6. 3-Phospho-D-glycerate:NAD+ 2-oxidoreductase, EC 1.1.1.95
   NAD + 3-Phosphoglycerate ⇌ NADH + H+ + 3-Phosphonooxypyruvate  (cytosol)
   Genes: 1739342_._3_._peg_._1039 or 1739342_._3_._peg_._804

7. D-Glycerate:NADP+ 2-oxidoreductase, EC 1.1.1.79, 1.1.1.81
   NADP + Glycerate ⇌ NADPH + H+ + Hydroxypyruvate  (cytosol)
   Genes: 1739342_._3_._peg_._1341 or 1739342_._3_._peg_._1341

8. D-Glycerate:NAD+ 2-oxidoreductase, EC 1.1.1.26, 1.1.1.29, 1.1.1.81
   NAD + Glycerate ⇌ NADH + H+ + Hydroxypyruvate  (cytosol)
   Genes: 1739342_._3_._peg_._1341 or 1739342_._3_._peg_._1341 or 1739342_._3_._peg_._1341

9. ATP:L-homoserine O-phosphotransferase, EC 2.7.1.39
   ATP + L-Homoserine ⇌ ADP + H+ + O-Phospho-L-homoserine  (cytosol)
   Genes: 1739342_._3_._peg_._2644

10. O-phospho-L-homoserine phosphate-lyase (adding water;L-threonine-forming), EC 4.2.3.1, 4.2.99.2
   H2O + O-Phospho-L-homoserine → Phosphate + L-Threonine  (cytosol)
   Genes: 1739342_._3_._peg_._2645

11. rxn12191, EC 1.1.1.-, 1.1.1.1
   NADP + Choline ⇌ NADPH + H+ + Betaine aldehyde  (cytosol)
   Genes: 1739342_._3_._peg_._1104 or 1739342_._3_._peg_._515

12. choline dehydrogenase, EC 1.1.1.1
   NAD + Choline ⇌ NADH + H+ + Betaine aldehyde  (cytosol)
   Genes: 1739342_._3_._peg_._1104 or 1739342_._3_._peg_._515

13. L-cystathionine cysteine-lyase (deaminating; 2-oxobutanoate-forming), EC 4.4.1.1
   H2O + Cystathionine → NH3 + L-Cysteine + 2-Oxobutyrate  (cytosol)
   Genes: 1739342_._3_._peg_._1743

14. S-Adenosyl-L-methionine:glycine N-methyltransferase, EC 2.1.1.156, 2.1.1.162, 2.1.1.20
   S-Adenosyl-homocysteine + H+ + Sarcosine → S-Adenosyl-L-methionine + Glycine  (cytosol)

15. 5,10-Methylenetetrahydrofolate:glycine hydroxymethyltransferase, EC 2.1.2.1
   H2O + Glycine + 5-10-Methylenetetrahydrofolate ⇌ L-Serine + Tetrahydrofolate  (cytosol)
   Genes: 1739342_._3_._peg_._2169

16. L-serine ammonia-lyase, EC 4.2.1.13, 4.3.1.17, 4.3.1.19
   L-Serine → NH3 + Pyruvate  (cytosol)
   Genes: 1739342_._3_._peg_._61 and 1739342_._3_._peg_._62

17. L-serine hydro-lyase [adding 1-C-(indol-3-yl)glycerol 3-phosphate; L-tryptophan and glyceraldehyde-3-phosphate-forming], EC 4.2.1.20
   L-Serine + Indoleglycerol phosphate → H2O + L-Tryptophan + Glyceraldehyde3-phosphate  (cytosol)
   Genes: 1739342_._3_._peg_._3031 and 1739342_._3_._peg_._3032

18. S-aminomethyldihydrolipoylprotein:(6S)-tetrahydrofolate aminomethyltransferase (ammonia-forming), EC 2.1.2.10
   Tetrahydrofolate + S-Aminomethyldihydrolipoylprotein → NH3 + 5-10-Methylenetetrahydrofolate + Dihydrolipolprotein  (cytosol)
   Genes: 1739342_._3_._peg_._2150 or 1739342_._3_._peg_._1908

19. dihydrolipoylprotein:NAD+ oxidoreductase, EC 1.8.1.4
   NAD + Dihydrolipolprotein ⇌ NADH + H+ + Lipoylprotein  (cytosol)
   Genes: 1739342_._3_._peg_._2150 or 1739342_._3_._peg_._2150

20. L-Arginine:glycine amidinotransferase, EC 2.1.4.1
   Glycine + L-Arginine ⇌ Ornithine + Glycocyamine  (cytosol)
   Genes: 1739342_._3_._peg_._2270

Subsystem: Glycine, serine and threonine metabolism